EXCHANGE/DEMAND REACTION in an organism or community that the file does not name
Subsystem of reduced_model (LewisLabUCSD/iCHO3K), a genome-scale metabolic model of an organism or community that the file does not name. It holds 98 reactions.

Boundary reactions, lysosome, leaves the system: protein-linked asparagine residue (N-glycosylation site); protein-linked serine or threonine residue (O-glycosylation site).
Boundary reactions, endoplasmic reticulum, leaves the system: glycophosphatidylinositol (GPI) signal sequence (C-terminal peptide).
Boundary reactions, extracellular space, leaves the system: 2-Hydroxybutyrate; 3,4-Dihydroxyphenylethyleneglycol; 3-(4-hydroxyphenyl)pyruvate; 3',5'-cyclic GMP(1-); 3-Methylimidazoleacetic acid; 4-hydroxyphenylacetate; 5-hydroxy-L-tryptophan; acetoacetate; Acetone; Type IIIA glycolipid; Type IIIAb; 3',8'-LD1; VI3NeuAc-nLc6Cer; adenine; Adrenaline; L-alanine; L-aspartate(1-); (R)-3-hydroxybutyrate; bis(beta-glucosyluronate)bilirubin; chenodeoxycholate; 3',5'-cyclic AMP(1-); Cholate; cholesterol; carbon monoxide; CO2; creatine; ceramide 1-phosphate(2-); diglyceride; (Gal)4 (Glc)1 (GlcNAc)3 (LFuc)3 (Cer)1; Gal-GlcNAc-Gal globoside; globoside; GD1beta; L-glutamate(1-); Glycine; glycine betaine; GP1c; GQ1balpha; guanine; Hexadecenoate (n-C16:1); histamium; (R)-lactate; (S)-lactate; lysophosphatidylcholine; D-Mannose; Metanephrine; 3-mercaptolactate-cysteine disulfide; Ammonium; Nervonate; cis-15-Tetracosenoate; 9-O-Acetylated GD3; 9-O-Acetylated GT3; octadecanoate (n-C18:0); octadecenoate (n-C18:1); cis-9-Octadecenoate; oxalate(2-); N(2)-phenylacetyl-L-glutamine; Protoheme; L-proline; ubiquinone-10; R total; R total 2 position; R total 3 position; (S)-3-sulfonatolactate(2-); Taurine; 2-aminoethanesulfonic acid; 5,6,7,8-Tetrahydrofolate; Thymine; tetradecanoate (n-C14:0); UMP(2-); Uracil; Urate; omega hydroxy dodecanoate (n-C12:0); omega hydroxy hexadecanoate (n-C16:0); omega hydroxy tetradecanoate (n-C14:0); 7alpha,25-dihydroxycholesterol; 7alpha,26-dihydroxycholesterol; aldehydo-D-xylose.
Boundary reactions, extracellular space, enters the system: L-argininium(1+); L-asparagine; L-cysteine; D-glucose; L-glutamine; L-histidine; L-isoleucine; L-lysinium(1+); L-serine; L-tyrosine; L-valine.
Boundary reactions, extracellular space, both ways: Fe2+; Folate; L-leucine; L-methionine; O2; L-phenylalanine; hydrogenphosphate; sulfate; L-threonine; L-tryptophan.